# Cardiolipin Biosynthesis CL(a-13:0/i-12:0/i-13:0/i-17:0) (SMP0045393, PW046299)

Organism: Homo sapiens
Category: Disease

## Summary
Cardiolipin (CL) is an important component of the inner mitochondrial membrane where it constitutes about 20% of the total lipid composition. It is essential for the optimal function of numerous enzymes that are involved in mitochondrial energy metabolism. (Wikipedia) Cardiolipin biosynthesis occurs mainly in the mitochondria, but there also exists an alternative synthesis route for CDP-diacylglycerol that takes place in the endoplasmic reticulum. This second route may supplement this pathway. All membrane-localized enzymes are coloured dark green in the image. First, dihydroxyacetone phosphate (or glycerone phosphate) from glycolysis is used by the cytosolic enzyme glycerol-3-phosphate dehydrogenase [NAD(+)] to synthesize sn-glycerol 3-phosphate. Second, the mitochondrial outer membrane enzyme glycerol-3-phosphate acyltransferase esterifies an acyl-group to the sn-1 position of sn-glycerol 3-phosphate to form 1-acyl-sn-glycerol 3-phosphate (lysophosphatidic acid or LPA). Third, the enzyme 1-acyl-sn-glycerol-3-phosphate acyltransferase converts LPA into phosphatidic acid (PA or 1,2-diacyl-sn-glycerol 3-phosphate) by esterifying an acyl-group to the sn-2 position of the glycerol backbone. PA is then transferred to the inner mitochondrial membrane to continue cardiolipin synthesis. Fourth, magnesium-dependent phosphatidate cytidylyltransferase catalyzes the conversion of PA into CDP-diacylglycerol. Fifth, CDP-diacylglycerol--glycerol-3-phosphate 3-phosphatidyltransferase synthesizes phosphatidylglycerophosphate (PGP). Sixth, phosphatidylglycerophosphatase and protein-tyrosine phosphatase dephosphorylates PGP to form phosphatidylglycerol (PG). Last, cardiolipin synthase catalyzes the synthesis of cardiolipin by transferring a phosphatidyl group from a second CDP-diacylglycerol to PG. It requires a divalent metal cation cofactor. Newly synthesized cardiolipins undergo remodeling, a process carried out by the enzyme tafazzin. A mutated tafazzin gene disrupts this post-synthetic remodeling and causes Barth syndrome (BTHS), an X-linked human disease (PMID: 16973164). BTHS patients seem to lack acyl specificity and consequently, many potential cardiolipin species can exist (PMID: 16226238).

## Reactions
1. NADH + Dihydroxyacetone phosphate + Hydrogen Ion => NAD + Glycerol 3-phosphate; enzyme: Glycerol-3-phosphate dehydrogenase [NAD(+)], cytoplasmic (GPD1)
2. Anteisotridecanoyl-CoA + Glycerol 3-phosphate => Coenzyme A + LPA(a-13:0/0:0); enzyme: Glycerol-3-phosphate acyltransferase 1, mitochondrial (GPAM)
3. Isododecanoyl-CoA + LPA(a-13:0/0:0) => Coenzyme A + PA(a-13:0/i-12:0); enzyme: 1-acyl-sn-glycerol-3-phosphate acyltransferase epsilon (AGPAT5)
4. PA(a-13:0/i-12:0) + Cytidine triphosphate => CDP-DG(a-13:0/i-12:0) + Pyrophosphate; enzyme: Phosphatidate cytidylyltransferase 2 (CDS2); EC 2.7.7.41
5. CDP-DG(a-13:0/i-12:0) + Glycerol 3-phosphate => Cytidine monophosphate + PGP(a-13:0/i-12:0); enzyme: CDP-diacylglycerol--glycerol-3-phosphate 3-phosphatidyltransferase, mitochondrial (PGS1); EC 2.7.8.5
6. Water + PGP(a-13:0/i-12:0) => PG(a-13:0/i-12:0) + Phosphate; enzyme: Phosphatidylglycerophosphatase and protein-tyrosine phosphatase 1 (PTPMT1)
7. CDP-DG(i-13:0/i-17:0) + PG(a-13:0/i-12:0) => Cytidine monophosphate + CL(a-13:0/i-12:0/i-13:0/i-17:0); enzyme: Cardiolipin synthase (CRLS1)

## Linked pathways
Glycolysis via Dihydroxyacetone phosphate

## Proteins
Phosphatidate cytidylyltransferase 2 (CDS2, O95674); Cardiolipin synthase (CRLS1, Q9UJA2); CDP-diacylglycerol--glycerol-3-phosphate 3-phosphatidyltransferase, mitochondrial (PGS1, Q32NB8); Glycerol-3-phosphate acyltransferase 1, mitochondrial (GPAM, Q9HCL2); Glycerol-3-phosphate dehydrogenase [NAD(+)], cytoplasmic (GPD1, P21695); Phosphatidylglycerophosphatase and protein-tyrosine phosphatase 1 (PTPMT1, Q8WUK0); 1-acyl-sn-glycerol-3-phosphate acyltransferase epsilon (AGPAT5, Q9NUQ2)

## Metabolites
Anteisotridecanoyl-CoA; CDP-DG(a-13:0/i-12:0); CDP-DG(i-13:0/i-17:0); CL(a-13:0/i-12:0/i-13:0/i-17:0); Coenzyme A; Cytidine monophosphate; Cytidine triphosphate; Dihydroxyacetone phosphate; Glycerol 3-phosphate; Hydrogen Ion; Isododecanoyl-CoA; LPA(a-13:0/0:0); NAD; NADH; PA(a-13:0/i-12:0); PG(a-13:0/i-12:0); PGP(a-13:0/i-12:0); Phosphate; Pyrophosphate; Water

## References
PMID 16678169, PMID 21173190, PMID 22409430, PMID 18238778, PMID 16460752, PMID 24549054, PMID 7772607, PMID 14702039, PMID 17974005